Butanoate metabolism - Borreliella burgdorferi CA382
KEGG pathway bbur00650
Organism: Borreliella burgdorferi CA382 (Prokaryotes > Bacteria > Spirochaetota > Borreliella)
The steps and any description are KEGG's general ones. This genome's genes are matched to them by orthology.
Class: Metabolism > Carbohydrate metabolism

Reactions:
  Acetyl-CoA <=> Acetoacetyl-CoA. 2 Acetyl-CoA <=> CoA + Acetoacetyl-CoA (R00238, EC 2.3.1.9). Catalysed by acetyl-CoA C-acetyltransferase: L144_00545.
  Acetoacetyl-CoA + Acetyl-CoA => (S)-3-Hydroxy-3-methylglutaryl-CoA. (S)-3-Hydroxy-3-methylglutaryl-CoA + CoA <=> Acetyl-CoA + H2O + Acetoacetyl-CoA (R01978, EC 2.3.3.10). Catalysed by hydroxymethylglutaryl-CoA synthase: L144_03355.
